One subsystem of Path2Models BMID000000141734, a genome-scale metabolic model of Odoribacter splanchnicus (strain ATCC 29572 / DSM 20712 / JCM 15291 / NCTC 10825 / 1651/6): 40 reactions and 41 genes.
The model assigns no subsystems; reactions are grouped by the KEGG pathway of their KEGG reaction, so a group may be only a fragment of its pathway. Arrows are two-way because the pipeline did not curate directions.

reaction | equation | compartment | EC | gene rule | PMID
Hydroxymethylbilane hydro-lyase(cyclizing) | H2O + uroporphyrinogen III(8-) <=> preuroporphyrinogen(8-) | intracellular | 4.2.1.75 | Odosp_2726 | -
S-adenosyl-L-methionine:cobalt-factor-II C20-methyltransferase | H(+) + S-adenosyl-L-homocysteine + cobalt-factor III <=> S-adenosyl-L-methionine + cobalt-sirohydrochlorin | intracellular | 2.1.1.151 | Odosp_2404 | -
coproporphyrinogen-III:S-adenosyl-L-methionine oxidoreductase(decarboxylating) | 2 CO(2) + 2 5'-deoxyadenosine + protoporphyrinogen(2-) + 2 L-methionine zwitterion <=> 2 S-adenosyl-L-methionine + coproporphyrinogen III(4-) | intracellular | 1.3.99.22 | Odosp_2690 or MetaCyc_GI68_2740_MONOMER | -
S-adenosyl-L-methionine:precorrin-4 C20-methyltransferase | H(+) + precorrin-3A(7-) + S-adenosyl-L-homocysteine <=> S-adenosyl-L-methionine + dihydrosirohydrochlorin | intracellular | 2.1.1.130 | Odosp_2404 | -
S-Adenosyl-L-methionine:1-precorrin-6Y C5,15-methyltransferase (C-12-decarboxylating) | 2 H(+) + CO(2) + precorrin-8X(7-) + 2 S-adenosyl-L-homocysteine <=> 2 S-adenosyl-L-methionine + precorrin-6B | intracellular | 2.1.1.132 | Odosp_2423 or MetaCyc_GI68_2471_MONOMER | -
S-adenosyl-L-methionine:cobalt-precorrin-5B (C1)-methyltransferase | 2 H(+) + S-adenosyl-L-homocysteine + cobalt-precorrin-6A <=> S-adenosyl-L-methionine + Cobalt-precorrin 5B | intracellular | 2.1.1.195 | Odosp_2418 | -
S-adenosyl-L-methionine:magnesium-protoporphyrin-IX O-methyltransferase | S-adenosyl-L-homocysteine + magnesium-protoporphyrin IX 13-monomethyl ester <=> S-adenosyl-L-methionine + Mg-protoporphyrin | intracellular | 2.1.1.11 | - | -
S-adenosyl-L-methionine:precorrin-4 C11 methyltransferase | H(+) + precorrin-5(8-) + S-adenosyl-L-homocysteine <=> precorrin-4(8-) + S-adenosyl-L-methionine | intracellular | 2.1.1.133 | MetaCyc_GI68_2468_MONOMER | -
Magnesium-protoporphyrin IX chelatase | H2O + ATP + Mg(2+) + Protoporphyrin <=> 3 H(+) + ADP + phosphate + Mg-protoporphyrin | intracellular | 6.6.1.1 | MetaCyc_GI68_2314_MONOMER or MetaCyc_GI68_2521_MONOMER | -
Coproporphyrinogen:oxygen oxidoreductase(decarboxylating) | 2 H(+) + dioxygen + coproporphyrinogen III(4-) <=> 2 CO(2) + 2 H2O + protoporphyrinogen(2-) | intracellular | 1.3.3.3 | Odosp_2690 | -
L-threonine-O-3-phosphate carboxy-lyase | H(+) + O-phosphonato-L-threonine(2-) <=> CO(2) + (R)-1-ammoniopropan-2-yl phosphate(1-) | intracellular | 4.1.1.81 | Odosp_2450 | -
adenosylcobyric acid:(R)-1-aminopropan-2-yl phosphate ligase | H(+) + ADP + adenosylcobinamide phosphate(1-) + phosphate <=> (R)-1-ammoniopropan-2-yl phosphate(1-) + ATP + adenosylcobyrate | intracellular | 6.3.1.10 | Odosp_2449 or MetaCyc_GI68_2497_MONOMER | -
R05225 | 4 H(+) + 4 ADP + adenosylcobyrate + 4 L-glutamate + 4 phosphate <=> adenosylcob(III)yrinate a,c-diamide + 4 H2O + 4 ATP + 4 L-glutamine zwitterion | intracellular | 6.3.5.10 | Odosp_2451 or MetaCyc_GI68_2499_MONOMER | -
ATP:cob(I)yrinic acid-a,c-diamide Cobeta-adenosyltransferase | H(+) + ATP + Cob(I)yrinate a,c diamide <=> adenosylcob(III)yrinate a,c-diamide + triphosphate(4-) | intracellular | 2.5.1.17 | Odosp_2049 | -
ATP:cobinamide Cobeta-adenosyltransferase | H(+) + cob(I)inamide + ATP <=> triphosphate(4-) + adenosylcobinamide | intracellular | 2.5.1.17 | Odosp_2049 or MetaCyc_GI68_2083_MONOMER or MetaCyc_GI68_1985_MONOMER or MetaCyc_GI68_2500_MONOMER | -
R05221 | H(+) + ADP + adenosylcobinamide phosphate(1-) <=> ATP + adenosylcobinamide | intracellular | 2.7.1.156 | Odosp_2467 | -
R06558 | H(+) + GTP + adenosylcobinamide <=> H(+) + GDP(2-) + adenosylcobinamide phosphate(1-) | intracellular | 2.7.1.156 | Odosp_2467 | -
R05222 | H(+) + GTP + adenosylcobinamide phosphate(1-) <=> diphosphate(3-) + adenosylcobinamide-GDP | intracellular | 2.7.7.62 | Odosp_2467 or MetaCyc_GI68_2515_MONOMER | -
R05223 | H(+) + GMP(3-) + adenosylcobalamin <=> adenosylcobinamide-GDP + alpha-ribazole | intracellular | 2.7.8.26 | Odosp_2469 or MetaCyc_GI68_2517_MONOMER | -
R04594 | alpha-ribazole + phosphate <=> alpha-ribazole 5'-phosphate(2-) + H2O | intracellular | 3.1.3.73 | Odosp_2470 or MetaCyc_GI68_2518_MONOMER | -
Nicotinate-nucleotide:dimethylbenzimidazole phospho-D-ribosyltransferase | H(+) + alpha-ribazole 5'-phosphate(2-) + nicotinate <=> 5,6-dimethylbenzimidazole + nicotinate beta-D-ribonucleotide | intracellular | 2.4.2.21 | Odosp_2468 or MetaCyc_GI68_2516_MONOMER | -
L-glutamate:tRNA(Glu) ligase (AMP-forming) | ATP + L-glutamate + tRNA(Glu) <=> diphosphate(3-) + AMP + L-glutamyl-tRNA(Glu) | intracellular | 6.1.1.17, 6.1.1.24 | Odosp_2711 or MetaCyc_GI68_2761_MONOMER | -
adenosylcobyric acid:(R)-1-aminopropan-2-ol ligase (ADP-forming) | H(+) + adenosylcobinamide + ADP + phosphate <=> (2R)-2-hydroxypropylammonium + ATP + adenosylcobyrate | intracellular | 6.3.1.10 | Odosp_2449 | -
adenosylcobinamide amidohydrolase | H2O + adenosylcobinamide <=> (2R)-2-hydroxypropylammonium + adenosylcobyrate | intracellular | 3.5.1.90 | Odosp_2449 | -
ATP:cob(I)alamin Co-beta-adenosyltransferase | H(+) + ATP + cob(I)alamin <=> triphosphate(4-) + adenosylcobalamin | intracellular | 2.5.1.17 | MetaCyc_GI68_2083_MONOMER or MetaCyc_GI68_1985_MONOMER or MetaCyc_GI68_2500_MONOMER | -
R05224 | 2 H2O + 2 ATP + 2 L-glutamine zwitterion + hydrogenobyrinate <=> 2 H(+) + 2 ADP + 2 L-glutamate + 2 phosphate + hydrogenobyrinate a,c-diamide | intracellular | 6.3.5.9 | Odosp_2448 or MetaCyc_GI68_2496_MONOMER | -
cobyrinate:L-glutamine amido-ligase (ADP-forming) | 2 H(+) + 2 ADP + 2 L-glutamate + 2 phosphate + cob(II)yrinic acid a,c diamide(4-) <=> cob(II)yrinate(6-) + 2 H2O + 2 ATP + 2 L-glutamine zwitterion | intracellular | 6.3.5.11 | Odosp_2448 | -
hydrogenobyrinic-acid-a,c-diamide:cobalt cobalt-ligase (ADP-forming) | H2O + ATP + Co(2+) + hydrogenobyrinate a,c-diamide <=> 3 H(+) + ADP + phosphate + cob(II)yrinic acid a,c diamide(4-) | intracellular | 6.6.1.2 | Odosp_1423 or Odosp_2473 or MetaCyc_GI68_1439_MONOMER or MetaCyc_GI68_2487_MONOMER | -
Uroporphyrinogen-III carboxy-lyase | 4 H(+) + uroporphyrinogen III(8-) <=> 4 CO(2) + coproporphyrinogen III(4-) | intracellular | 4.1.1.37 | - | -
protoporphyrinogen-IX:oxygen oxidoreductase | 3 hydrogen peroxide + Protoporphyrin <=> protoporphyrinogen(2-) + 3 dioxygen | intracellular | 1.3.3.4 | MetaCyc_GI68_133_MONOMER | -
Fe(II):oxygen oxidoreductase | 4 H(+) + 4 Fe(2+) + dioxygen <=> 4 Fe(3+) + 2 H2O | intracellular | 1.16.3.1 | Odosp_3218 or MetaCyc_GI68_3275_MONOMER | -
magnesium-protoporphyrin-IX 13-monomethyl ester,NADPH:oxygen oxidoreductase (hydroxylating) | H2O + NADP(+) + 131-hydroxy-magnesium-protoporphyrin IX 13-monomethyl ester <=> H(+) + dioxygen + NADPH + magnesium-protoporphyrin IX 13-monomethyl ester | intracellular | 1.14.13.81 | - | -
magnesium-protoporphyrin-IX 13-monomethyl ester,NADPH:oxygen oxidoreductase (hydroxylating) | 2 H2O + NADP(+) + 131-oxo-magnesium-protoporphyrin IX 13-monomethyl ester <=> H(+) + dioxygen + NADPH + 131-hydroxy-magnesium-protoporphyrin IX 13-monomethyl ester | intracellular | 1.14.13.81 | - | -
magnesium-protoporphyrin-IX 13-monomethyl ester,NADPH:oxygen oxidoreductase (hydroxylating) | 2 H2O + NADP(+) + divinyl protochlorophyllide a <=> H(+) + dioxygen + NADPH + 131-oxo-magnesium-protoporphyrin IX 13-monomethyl ester | intracellular | 1.14.13.81 | - | -
sirohydrochlorin cobalt-lyase | H(+) + cobalt-sirohydrochlorin <=> Co(2+) + sirohydrochlorin | intracellular | 4.99.1.3 | Odosp_2428 or MetaCyc_GI68_2476_MONOMER | -
chlorophyllide-a:NADP+ oxidoreductase | H(+) + NADPH + divinyl protochlorophyllide a <=> NADP(+) + monovinyl protochlorophyllide a | intracellular | 1.3.1.33, 1.3.1.75 | - | -
ATP-dependent ferredoxin:protochlorophyllide-a 7,8-oxidoreductase | reduced ferredoxin + 2 ATP + chlorophyllide a <=> oxidized ferredoxin + 2 ADP + 2 phosphate + monovinyl protochlorophyllide a | intracellular | 1.3.7.7 | - | -
Chlorophyllide-a:NADP+ 7,8-oxidoreductase | H(+) + NADPH + monovinyl protochlorophyllide a <=> NADP(+) + chlorophyllide a | intracellular | 1.3.1.33 | - | -
protoheme ferro-lyase (protoporphyrin-forming) | 2 H(+) + heme b <=> Fe(2+) + Protoporphyrin | intracellular | 4.99.1.1 | - | -
Precorrin 8X 11,12-methylmutase | H(+) + precorrin-8X(7-) <=> hydrogenobyrinate | intracellular | 5.4.1.2 | MetaCyc_GI68_2473_MONOMER | -

Genes: Odosp_2690, MetaCyc_GI68_2740_MONOMER, Odosp_3218, MetaCyc_GI68_3275_MONOMER, Odosp_2726, Odosp_2711, MetaCyc_GI68_2761_MONOMER, Odosp_2428, MetaCyc_GI68_2476_MONOMER, Odosp_2404, Odosp_2448, MetaCyc_GI68_2496_MONOMER, Odosp_1423, Odosp_2473, MetaCyc_GI68_1439_MONOMER, MetaCyc_GI68_2487_MONOMER, Odosp_2049, Odosp_2451, MetaCyc_GI68_2499_MONOMER, MetaCyc_GI68_2083_MONOMER, MetaCyc_GI68_1985_MONOMER, MetaCyc_GI68_2500_MONOMER, Odosp_2467, MetaCyc_GI68_2515_MONOMER, Odosp_2450, Odosp_2469, MetaCyc_GI68_2517_MONOMER, Odosp_2470, MetaCyc_GI68_2518_MONOMER, Odosp_2468, MetaCyc_GI68_2516_MONOMER, Odosp_2449, MetaCyc_GI68_2497_MONOMER, Odosp_2423, MetaCyc_GI68_2471_MONOMER, Odosp_2418, MetaCyc_GI68_2314_MONOMER, MetaCyc_GI68_2521_MONOMER, MetaCyc_GI68_2473_MONOMER, MetaCyc_GI68_2468_MONOMER, MetaCyc_GI68_133_MONOMER

Subsystem: Porphyrin and chlorophyll metabolism